One subsystem of EMBL GEMs Rubrobacter xylanophilus DSM 9941, a genome-scale metabolic model of Rubrobacter xylanophilus DSM 9941: 5 reactions and 3 genes.
The model file names no subsystems; reactions are grouped by the subsystem or pathway that their identifiers have in BiGG, VMH, KEGG or MetaCyc, so a group may be only a fragment of its pathway.

- ATP + Deamino-NAD+ + L-Glutamine + H2O => AMP + L-Glutamate + H+ + NAD+ + Diphosphate in the cytosol. Nicotinate-mononucleotide adenylyltransferase (EC 6.3.5.1), encoded by WP_011564063.1.
- H2O + NMN => Phosphate + N Ribosylnicotinamide C11H15N2O5 in the cytosol. Nicotinamide ribonucleotide phosphohydrolase (EC 3.1.3.5), encoded by WP_011564257.1.
- Phosphate + N Ribosylnicotinamide C11H15N2O5 <=> H+ + Nicotinamide + Alpha-D-Ribose 1-phosphate in the cytosol. Purine nucleoside phosphorylase (EC 2.4.2.1), encoded by WP_011563595.1.
- ATP + Nicotinate D-ribonucleoside => ADP + H+ + Nicotinate D-ribonucleotide in the cytosol. Nicotinate D-ribonucleotide synthase (ATP) (EC 2.7.1.173), encoded by WP_011564257.1.
- H2O + Nicotinate D-ribonucleotide => Phosphate + Nicotinate D-ribonucleoside in the cytosol. 5'-nucleotidase (EC 3.1.3.5), no gene assigned.

Genes: WP_011564063.1, WP_011564257.1, WP_011563595.1

Subsystem: NAD Metabolism